1496.3132.PATRIC.KEGGprot.bhi (csbl/cdifficile_diet_interactions): Fatty Acid Degradation
Organism: an organism or community that the file does not name
8 reactions and 17 genes.
The model file names no subsystems; reactions are grouped by the subsystem or pathway that their identifiers have in BiGG, VMH, KEGG or MetaCyc, so a group may be only a fragment of its pathway.
The model names genes by KEGG entries, such as pdc:CDIF630_03291. These are probably homologs, not this organism's own genes.

1. primary_alcohol:NAD+ oxidoreductase (rxn05871_c), EC 1.1.1.1, 1.1.1.71
   1-Alcohol + NAD <-> RCHO + NADH + H+  (cytosol)
   Genes: pdc:CDIF630_03291 or toc:Toce_0214 or cdc:CD196_0353 or cdc:CD196_2753 or pfu:PF0075

2. Aldehyde:NAD+ oxidoreductase (rxn15053_c), EC 1.2.1.3, 1.2.1.5
   H2O + NAD + RCHO <-> Fatty acid + NADH + 2 H+  (cytosol)
   Genes: cdc:CD196_2070

3. Acetyl-Coa C-Acyltransferase, Putative / 3-Ketoacyl-Coa Thiolase, Putative (rxn31210_c), EC 2.3.1.9
   2 Acetyl-CoA <-> Acetoacetyl-CoA + CoA  (cytosol)
   Genes: cdf:CD630_10590 or cdc:CD196_2758 or cdc:CD196_2517

4. Butanoyl-CoA:oxygen 2-oxidoreductase (rxn31412_c), EC 1.3.3.6, 1.3.8.1, 1.3.99.-
   FAD + Butyryl-CoA <-> FADH2 + Crotonyl-CoA  (cytosol)
   Genes: acac:EYQ97_00785 or nth:Nther_1881 or cdc:CD196_0931 or fnu:FN1424 or ctc:CTC_01387 or psyt:DSAG12_01122

5. Probable Enoyl-Coa Hydratase/Isomerase (rxn34630_c), EC 4.2.1.-, 4.2.1.17, 4.2.1.55
   Crotonyl-CoA + H2O <-> (S)-3-Hydroxybutyryl-CoA  (cytosol)
   Genes: pdc:CDIF630_00919 or cdc:CD196_0934

6. Lauroyl-CoA:(acceptor) 2,3-oxidoreductase (rxn31441_c), EC 1.3.3.6, 1.3.99.-, 1.3.99.13
   (2E)-Dodecenoyl-CoA + FADH2 -> Lauroyl-CoA + FAD  (cytosol)
   Genes: psyt:DSAG12_01122

7. Octanoyl-CoA:oxygen 2-oxidoreductase (rxn31439_c), EC 1.3.3.6, 1.3.99.-, 1.3.99.13
   (2E)-Octenoyl-CoA + FADH2 -> Octanoyl-CoA + FAD  (cytosol)
   Genes: psyt:DSAG12_01122

8. Decanoyl-CoA:(acceptor) 2,3-oxidoreductase (rxn31451_c), EC 1.3.3.6, 1.3.99.-, 1.3.99.13
   (2E)-Decenoyl-CoA + FADH2 -> Decanoyl-CoA + FAD  (cytosol)
   Genes: psyt:DSAG12_01122

Genes: pdc:CDIF630_03291, toc:Toce_0214, cdc:CD196_0353, cdc:CD196_2753, pfu:PF0075, pdc:CDIF630_00919, cdc:CD196_0934, cdf:CD630_10590, cdc:CD196_2758, cdc:CD196_2517, cdc:CD196_2070, acac:EYQ97_00785, nth:Nther_1881, cdc:CD196_0931, fnu:FN1424, ctc:CTC_01387, psyt:DSAG12_01122